AGORA 1.03 Streptococcus salivarius JIM8777: Cholesterol metabolism
Organism: Streptococcus salivarius JIM8777
4 reactions and 2 genes.

1. Dimethylallyltranstransferase (DMATT), EC 2.5.1.1
   Dimethylallyl diphosphate + Isopentenyl diphosphate -> Geranyl diphosphate + Diphosphate  (cytosol)
   Genes: g.26457.CDS.218 and g.26457.CDS.218 and unknown gene and g.26457.CDS.218

2. Geranyltranstransferase (GRTT), EC 2.5.1.10
   Geranyl diphosphate + Isopentenyl diphosphate -> Farnesyl diphosphate + Diphosphate  (cytosol)
   Genes: (g.26457.CDS.218 and g.26457.CDS.218 and g.26457.CDS.218 and unknown gene) or g.26457.CDS.218

3. Farnesyltranstransferase (FRTT), EC 2.5.1.29
   Farnesyl diphosphate + Isopentenyl diphosphate -> 2-trans,6-trans,10-trans-geranylgeranyl diphosphate(3-) + Diphosphate  (cytosol)
   Genes: g.26457.CDS.218

4. Farnesyltranstransferase (Trans, Trans, Cis-Geranylgeranyl Diphosphate-Generating) (FT), EC 2.5.1.-
   Farnesyl diphosphate + Isopentenyl diphosphate -> Diphosphate + trans,trans,cis-Geranylgeranyl diphosphate  (cytosol)
   Genes: g.26457.CDS.623